One subsystem of AGORA2 Escherichia coli P0298942 3, a genome-scale metabolic model of Escherichia coli P0298942 3, version 2.01: 18 reactions and 16 genes.

- L-aspartate + H2O + O2 -> Hydrogen peroxide + Ammonium + Oxaloacetate in the cytosol. L-aspartate oxidase (EC 1.4.3.16), encoded by ECP02989423_RS14150.
- L-aspartate + Fumarate -> H+ + Iminoaspartate + Succinate in the cytosol. L-aspartate oxidase (EC 1.4.3.16), no gene assigned.
- Dihydroxyacetone phosphate + Iminoaspartate -> 2 H2O + phosphate + quinolinate(2-) in the cytosol. quinolinate synthase (EC 4.1.99.-), encoded by 1125639.3.811.peg.
- 2 H+ + 5-Phospho-alpha-D-ribose 1-diphosphate + quinolinate(2-) -> CO2 + Nicotinate D-ribonucleotide + Diphosphate in the cytosol. Nicotinate-Nucleotide Diphosphorylase (Carboxylating) (EC 2.4.2.19), encoded by 1125639.3.99.peg.
- ATP + H+ + Nicotinate D-ribonucleotide -> Deamino-NAD+ + Diphosphate in the cytosol. Nicotinate-Nucleotide Adenylyltransferase (EC 2.7.7.1, 2.7.7.18), encoded by 1125639.3.668_4.peg.
- ATP + Deamino-NAD+ + Ammonium -> AMP + H+ + NAD+ + Diphosphate in the cytosol. NAD synthase (nh3) (EC 6.3.1.5, 6.3.5.1), encoded by 1125639.3.1912.peg.
- 5,6-Dimethylbenzimidazole + Nicotinate D-ribonucleotide -> N1-(5-Phospho-alpha-D-ribosyl)-5,6-dimethylbenzimidazole + H+ + Nicotinate in the cytosol. Nicotinate-nucleotide dimethylbenzimidazole phosphoribosyltransferase (EC 2.4.2.21), encoded by ECP02989423_RS11150.
- H+ + Nicotinate + 5-Phospho-alpha-D-ribose 1-diphosphate -> Nicotinate D-ribonucleotide + Diphosphate in the cytosol. NAPRTase (EC 2.4.2.11), encoded by ECP02989423_RS05280.
- H2O + Nicotinate D-ribonucleotide -> Nicotinate D-ribonucleoside + phosphate in the cytosol. Nicotinate D-Ribonucleotide Phosphohydrolase (EC 3.1.3.-, 3.1.3.5), encoded by ECP02989423_RS02490.
- H+ + Nicotinate + alpha-D-Ribose 1-phosphate <-> Nicotinate D-ribonucleoside + phosphate in the cytosol. nucleotide phosphatase (EC 2.4.2.1), encoded by ECP02989423_RS25005.
- L-aspartate + O2 -> Hydrogen peroxide + H+ + Iminoaspartate in the cytosol. L-aspartate oxidase (EC 1.4.3.16), encoded by 1125639.3.2818.peg.
- ATP + NAD+ -> ADP + H+ + NADP+ in the cytosol. NAD Kinase (EC 2.7.1.23), encoded by ECP02989423_RS14350.
- dTTP + NAD+ -> dTDP + H+ + NADP+ in the cytosol. NAD kinase (dTTP) (EC 2.7.1.23), encoded by ECP02989423_RS14350.
- ATP + H+ + NMN -> NAD+ + Diphosphate in the cytosol. nicotinamide-nucleotide adenylyltransferase (EC 2.7.7.1, 2.7.7.18), encoded by ECP02989423_RS25035.
- ADP + H+ + NMN -> ATP + N-Ribosylnicotinamide in the cytosol. NMN phosphatase (EC 3.1.3.2), encoded by ECP02989423_RS25035.
- phosphate + N-Ribosylnicotinamide <-> H+ + Nicotinamide + alpha-D-Ribose 1-phosphate in the cytosol. Purine-Nucleoside Phosphorylase (EC 2.4.2.-, 2.4.2.1), encoded by ECP02989423_RS25005.
- H2O + Nicotinamide -> Nicotinate + Ammonium in the cytosol. nicotinamidase (EC 3.5.1.19), encoded by ECP02989423_RS09775.
- NAD+ + NADPH <-> NADH + NADP+ in the cytosol. NAD(P) transhydrogenase (B-specific) (EC 1.6.1.1), encoded by ECP02989423_RS22485 or ECP02989423_RS08900 or ECP02989423_RS08895.

Genes: ECP02989423_RS14150, 1125639.3.2818.peg, ECP02989423_RS14350, 1125639.3.1912.peg, ECP02989423_RS05280, ECP02989423_RS25035, ECP02989423_RS09775, 1125639.3.668_4.peg, ECP02989423_RS11150, 1125639.3.99.peg, ECP02989423_RS25005, ECP02989423_RS02490, 1125639.3.811.peg, ECP02989423_RS22485, ECP02989423_RS08900, ECP02989423_RS08895

Subsystem: NAD metabolism